1496.32061.PATRIC.KEGGprot.bhi (csbl/cdifficile_diet_interactions): Glycolysis / Gluconeogenesis
Organism: an organism or community that the file does not name
28 reactions and 65 genes.
The model file names no subsystems; reactions are grouped by the subsystem or pathway that their identifiers have in BiGG, VMH, KEGG or MetaCyc, so a group may be only a fragment of its pathway.
Gene identifiers with a prefix, such as cdf:CD630_30300, appear to be sequence matches in KEGG and can belong to other species.

- ALPHA-D-GLUCOSE + Protein N-pros-phosphohistidine ⇌ 6-O-phosphonato-alpha-D-glucopyranose + Protein histidine in the cytosol. Protein-N(pai)-phosphohistidine:sugar N(pai)-phosphotransferase (EC 2.7.1.69), encoded by cdf:CD630_30300 or cdc:CD196_2894 or cdf:CD630_26670 or cdc:CD196_2815 or cdc:CD196_1199 or cdc:CD196_2357 or cdf:CD630_25100 or cdc:CD196_2845 or vta:B1055.
- Salicin + Protein N-pros-phosphohistidine ⇌ Salicin-6P + Protein histidine in the cytosol. Protein-N(pai)-phosphohistidine:sugar N(pai)-phosphotransferase (EC 2.7.1.69), encoded by cdc:CD196_2894 or cdc:CD196_2815 or cdc:CD196_2357 or sod:Sant_P0089 or cdc:CD196_2845.
- Salicin-6P + H2O ⇌ Saligenin + beta-D-Glucose 6-phosphate in the cytosol. Salicin 6-phosphate glucohydrolase (EC 3.2.1.86), encoded by cdc:CD196_0767 or cdc:CD196_2921 or cdc:CD196_2927 or cdc:CD196_2871 or cdc:CD196_0374 or cdc:CD196_2731 or cdc:CD196_2907 or cdc:CD196_2887.
- Arbutin-6P + H2O ⇌ Quinol + beta-D-Glucose 6-phosphate in the cytosol. Arbutin 6-phosphate glucohydrolase (EC 3.2.1.86), encoded by cdc:CD196_0767 or cdc:CD196_2921 or cdc:CD196_2927 or cdc:CD196_2871 or cdc:CD196_0374 or cdc:CD196_2731 or cdc:CD196_2907 or cdc:CD196_2887.
- ATP + beta-D-Glucose ⇌ ADP + H+ + beta-D-Glucose 6-phosphate in the cytosol. Glucokinase (EC 2.7.1.1, 2.7.1.2), encoded by pnr:AT302_01195 or bce:BC0441 or cdc:CD196_2305 or masw:AM586_23275 or plw:D5F53_09795 or mfla:GO485_10425 or vil:CFK37_10350 or myl:C3E77_01360 or upv:EJN92_03410 or aqt:FN924_15425.
- D-glucose-6-phosphate ⇌ beta-D-Glucose 6-phosphate in the cytosol. Glucose-6-Phosphate Isomerase (EC 5.1.3.15, 5.3.1.9), encoded by cdf:CD630_32850.
- beta-D-Glucose 6-phosphate ⇌ D-fructose-6-phosphate in the cytosol. Glucose-6-Phosphate Isomerase (EC 5.3.1.9), encoded by cdf:CD630_32850.
- Ursin + Protein N-pros-phosphohistidine ⇌ Arbutin-6P + Protein histidine in the cytosol. Protein-N(pai)-phosphohistidine:sugar N(pai)-phosphotransferase (EC 2.7.1.69), encoded by cdc:CD196_2894 or cdc:CD196_2815 or cdc:CD196_2357 or sod:Sant_P0089 or cdc:CD196_2845.
- ATP + ALPHA-D-GLUCOSE ⇌ ADP + H+ + 6-O-phosphonato-alpha-D-glucopyranose in the cytosol. ATP:alpha-D-glucose 6-phosphotransferase (EC 2.7.1.1, 2.7.1.2), encoded by pnr:AT302_01195 or bce:BC0441 or cdc:CD196_2305 or masw:AM586_23275 or plw:D5F53_09795 or mfla:GO485_10425 or vil:CFK37_10350 or myl:C3E77_01360 or upv:EJN92_03410 or aqt:FN924_15425.
- 6-O-phosphonato-alpha-D-glucopyranose ⇌ 6-O-phosphonato-beta-D-fructofuranose in the cytosol. RXN-6182 (EC 5.3.1.9), encoded by cdf:CD630_32850.
- ATP + 6-O-phosphonato-beta-D-fructofuranose ⇌ ADP + H+ + 1,6-di-O-phosphonato-beta-D-fructofuranose in the cytosol. 6-phosphofructokinase (EC 2.7.1.11), encoded by cdf:CD630_31100 or pdc:CDIF630_03359 or cdf:CD630_33950.
- 1,6-di-O-phosphonato-beta-D-fructofuranose ⇌ Glycerone-phosphate + Glyceraldehyde3-phosphate in the cytosol. 1,6-Diphosphofructose aldolase (EC 4.1.2.13), encoded by cdc:CD196_2932 or cdc:CD196_0388.
- Glyceraldehyde3-phosphate ⇌ Glycerone-phosphate in the cytosol. Triosephosphate Isomerase (EC 5.3.1.1), encoded by cdc:CD196_2982.
- NAD + Phosphate + Glyceraldehyde3-phosphate ⇌ 1,3-Bisphospho-D-glycerate + NADH + H+ in the cytosol. 3-phosphoglyceraldehyde dehydrogenase (EC 1.2.1.12, 1.2.1.59), encoded by cdc:CD196_1687 or cdf:CD630_31740.
- ATP + 3-Phosphoglycerate ⇌ ADP + 1,3-Bisphospho-D-glycerate in the cytosol. 3-PGK (EC 2.7.2.3), encoded by cdc:CD196_2983 or dsd:GD606_04755.
- H2O + NADP + Glyceraldehyde3-phosphate ⇌ NADPH + 2 H+ + 3-Phosphoglycerate in the cytosol. D-glyceraldehyde 3-phosphate:NADP+ oxidoreductase (EC 1.2.1.9), encoded by cdc:CD196_0524.
- H2O + 1,6-di-O-phosphonato-beta-D-fructofuranose ⇌ Phosphate + 6-O-phosphonato-beta-D-fructofuranose in the cytosol. D-fructose 1,6-diphosphatase (EC 3.1.3.11), encoded by cdc:CD196_1051.
- CoA + Pyruvate + 2 Oxidizedferredoxin ⇌ CO2 + Acetyl-CoA + H+ + 2 Reducedferredoxin in the cytosol. pyruvate synthase (EC 1.2.7.-, 1.2.7.1), encoded by cdf:CD630_21980 or pfu:PF1771 or pdc:CDIF630_02671 or cdf:CD630_26820 or cdf:CD630_01160 or pdc:CDIF630_02670 or pdc:CDIF630_02431 or cdf:CD630_01170.
- ATP + CoA + Acetate ⇌ ADP + Phosphate + Acetyl-CoA in the cytosol. Acetate--Coa Ligase (Adp-Forming) (EC 6.2.1.13), encoded by tgg:A3K92_07265.
- Acetyl-CoA + Dihydrolipoamide ⇌ CoA + S-Acetyldihydrolipoamide in the cytosol. DIHYDLIPACETRANS-RXN (EC 2.3.1.12), encoded by cdc:CD196_0039.
- Glucose-1-phosphate ⇌ D-glucose-6-phosphate in the cytosol. Phosphoglucomutase (EC 5.4.2.2, 5.4.2.5), encoded by salx:SALLE_v1c03860 or cdc:CD196_1499 or cdc:CD196_2621.
- Ethanol + NAD ⇌ NADH + H+ + Acetaldehyde in the cytosol. ALCOHOL-DEHYDROG-RXN (EC 1.1.1.1, 1.1.1.71), encoded by toc:Toce_0214 or pdc:CDIF630_03291 or cdc:CD196_0353 or pfu:PF0075 or cdc:CD196_2753.
- H2O + NAD + Acetaldehyde ⇌ NADH + Acetate + 2 H+ in the cytosol. Aldehyde Dehydrogenase, Putative (Aldh) (EC 1.2.1.3, 1.2.1.5), encoded by cdc:CD196_2070.
- Dihydrolipoamide-E + NAD ⇌ Enzyme N6-(lipoyl)lysine + NADH + H+ in the cytosol. Enzyme N6-(Dihydrolipoyl)Lysine:Nad+ Oxidoreductase; Dihydrolipoyl Dehydrogenase (EC 1.8.1.4), encoded by cdc:CD196_0669 or cdc:CD196_0040.
- D-Glucose ⇌ beta-D-Glucose in the cytosol. Aldose 1-epimerase (EC 5.1.3.3), encoded by synp:Syn7502_02178.
- Oxaloacetate + ITP → CO2 + Phosphoenolpyruvate + IDP in the cytosol. Itp:Oxaloacetate Carboxy-Lyase (Adding Itp; Phosphoenolpyruvate-Forming) (EC 4.1.1.32), encoded by tbm:BK010_04020.
- Oxaloacetate + GTP ⇌ CO2 + GDP + Phosphoenolpyruvate in the cytosol. Gtp:Oxaloacetate Carboxy-Lyase (Adding Gtp;Phosphoenolpyruvate-Forming) (EC 4.1.1.32), encoded by tbm:BK010_04020.
- 2-Phospho-D-glycerate ⇌ H2O + Phosphoenolpyruvate in the cytosol. 14-3-2-protein (EC 4.2.1.11), encoded by cdc:CD196_2979.

Genes: cdc:CD196_0767, cdc:CD196_2921, cdc:CD196_2927, cdc:CD196_2871, cdc:CD196_0374, cdc:CD196_2731, cdc:CD196_2907, cdc:CD196_2887, cdf:CD630_30300, cdc:CD196_2894, cdf:CD630_26670, cdc:CD196_2815, cdc:CD196_1199, cdc:CD196_2357, cdf:CD630_25100, cdc:CD196_2845, vta:B1055, cdc:CD196_1687, cdf:CD630_31740, sod:Sant_P0089, tgg:A3K92_07265, pnr:AT302_01195, bce:BC0441, cdc:CD196_2305, masw:AM586_23275, plw:D5F53_09795, mfla:GO485_10425, vil:CFK37_10350, myl:C3E77_01360, upv:EJN92_03410, aqt:FN924_15425, cdf:CD630_21980, pfu:PF1771, pdc:CDIF630_02671, cdf:CD630_26820, cdf:CD630_01160, pdc:CDIF630_02670, pdc:CDIF630_02431, cdf:CD630_01170, salx:SALLE_v1c03860, cdc:CD196_1499, cdc:CD196_2621, toc:Toce_0214, pdc:CDIF630_03291, cdc:CD196_0353, pfu:PF0075, cdc:CD196_2753, cdc:CD196_0669, cdc:CD196_0040, cdc:CD196_2983, dsd:GD606_04755, cdc:CD196_2070, cdc:CD196_2932, cdc:CD196_0388, cdf:CD630_31100, pdc:CDIF630_03359, cdf:CD630_33950, cdf:CD630_32850, synp:Syn7502_02178, tbm:BK010_04020, cdc:CD196_2982, cdc:CD196_0524, cdc:CD196_0039, cdc:CD196_2979, cdc:CD196_1051